One subsystem of Azoarcus_sp._EbN1_SEED_model (yw595/SEED), a genome-scale metabolic model of Aromatoleum aromaticum EbN1: 16 reactions and 9 genes.

- ATP + CMP <-> ADP + CDP in the cytosol. ATP:CMP phosphotransferase (EC 2.7.4.14, 2.7.4.25), encoded by peg.1422.
- ATP + CDP <-> ADP + CTP in the cytosol. ATP:nucleoside-diphosphate phosphatransferase (EC 2.7.4.6), encoded by peg.1992.
- ATP + NH3 + UTP <-> ADP + Phosphate + CTP + 2 H+ in the cytosol. UTP:ammonia ligase(ADP-forming) (EC 6.3.4.2), encoded by peg.3523.
- H2O + CTP + H+ -> NH3 + UTP in the cytosol. CTP aminohydrolase (EC 3.5.4.13), encoded by peg.2800.
- H2O + ATP + L-Glutamine + UTP -> ADP + Phosphate + L-Glutamate + CTP + 2 H+ in the cytosol. UTP:ammonia ligase(ADP-forming) (EC 6.3.4.2), encoded by peg.3523.
- ATP + UDP <-> ADP + UTP in the cytosol. ATP:nucleoside-diphosphate phosphatransferase (EC 2.7.4.6), encoded by peg.1992.
- ATP + IDP <-> ADP + ITP in the cytosol. ATP:nucleoside-diphosphate phosphatransferase (EC 2.7.4.6), encoded by peg.1992.
- 5-10-Methylenetetrahydrofolate + dUMP -> dTMP + Dihydrofolate in the cytosol. 5,10-Methylenetetrahydrofolate:dUMP C-methyltransferase (EC 2.1.1.45), encoded by peg.2804.
- ATP + dTMP <-> ADP + dTDP in the cytosol. ATP:dTMP phosphotransferase (EC 2.7.4.9), encoded by peg.3081.
- ATP + dTDP <-> ADP + TTP in the cytosol. ATP:nucleoside-diphosphate phosphatransferase (EC 2.7.4.6), encoded by peg.1992.
- NADPH + H+ + trdox <-> NADP + trdrd in the cytosol. TRDR (EC 1.8.1.9), encoded by (peg.1042) or (peg.4013).
- ATP + dCMP <-> ADP + dCDP in the cytosol. ATP:CMP phosphotransferase (EC 2.7.4.14, 2.7.4.25), encoded by peg.1422.
- ATP + dCDP <-> ADP + dCTP in the cytosol. ATP:nucleoside-diphosphate phosphatransferase (EC 2.7.4.6), encoded by peg.1992.
- H2O + H+ + dCTP -> NH3 + dUTP in the cytosol. dCTP aminohydrolase (EC 3.5.4.13), encoded by peg.2800.
- ATP + dUDP <-> ADP + dUTP in the cytosol. ATP:nucleoside-diphosphate phosphatransferase (EC 2.7.4.6), encoded by peg.1992.
- Uracil + PRPP -> PPi + UMP in the cytosol. UMP:pyrophosphate phosphoribosyltransferase (EC 2.4.2.9), encoded by peg.392.

Genes: peg.3081, peg.1422, peg.1992, peg.2804, peg.1042, peg.4013, peg.2800, peg.3523, peg.392

Subsystem: pyrimidine conversions